Citric acid cycle in Clostridium bolteae 90B8
Subsystem of AGORA2 Clostridium bolteae 90B8, a genome-scale metabolic model of Clostridium bolteae 90B8, version 2.01. It holds 16 reactions and 23 genes.

1. aconitase (half-reaction A, Citrate hydro-lyase), EC 4.2.1.3
   Citrate <-> cis-Aconitate + H2O  (cytosol)
   Genes: WP_002565139.1

2. aconitase (half-reaction B, Isocitrate hydro-lyase), EC 4.2.1.3
   cis-Aconitate + H2O <-> Isocitrate  (cytosol)
   Genes: WP_002565139.1

3. isocitrate dehydrogenase NAD irreversible
   Isocitrate + NAD+ -> 2-Oxoglutarate + CO2 + NADH  (cytosol)

4. 2-oxoglutarate synthase (rev), EC 1.2.7.3
   CO2 + Reduced ferredoxin + Succinyl-CoA <-> 2-Oxoglutarate + CoA + Oxidized ferredoxin + H+  (cytosol)
   Genes: 997897.5.1313_17.peg or 997897.5.1314_15.peg or 997897.5.1315_14.peg or 997897.5.1316_16.peg or 997897.5.1700_17.peg or 997897.5.1701_15.peg or 997897.5.1702_14.peg

5. 2-oxoglutarate dehydrogenase, EC 1.2.4.2
   2-Oxoglutarate + H+ + Thiamine diphosphate -> 3-Carboxy-1-hydroxypropyl-ThPP + CO2  (cytosol)
   Genes: 997897.5.1602_13.peg

6. 3-Carboxy-1-hydroxypropyl-ThPP:lipoamide, EC 1.2.4.2
   3-Carboxy-1-hydroxypropyl-ThPP + lipoamide <-> S-Succinyldihydrolipoamide + Thiamine diphosphate  (cytosol)
   Genes: 997897.5.1602_13.peg

7. Isocitrate Dehydrogenase (NADP), EC 1.1.1.42
   Isocitrate + NADP+ -> 2-Oxoglutarate + CO2 + NADPH  (cytosol)
   Genes: 997897.5.3902_7.peg

8. Oxaloacetate synthase, reversible, EC 2.3.3.1, 2.3.3.3, 4.1.3.7
   Citrate + CoA + H+ <-> Acetyl-CoA + H2O + Oxaloacetate  (cytosol)
   Genes: 997897.5.2946.peg or 997897.5.4033.peg

9. ITP oxaloacetate carboxy lyase adding ITP phosphoenolpyruvate forming, irreversible
   ITP(3-) + Oxaloacetate -> CO2 + IDP(3-) + Phosphoenolpyruvate  (cytosol)
   Genes: HMPREF1097_RS27590 or WP_002573550.1

10. phosphoenolpyruvate carboxykinase, EC 4.1.1.49
   ATP + Oxaloacetate -> ADP + CO2 + Phosphoenolpyruvate  (cytosol)
   Genes: 997897.5.4742_20.peg

11. succinate dehyrdogenase, EC 1.3.99.1
   FADH2 + Ubiquinone-8 <-> FAD + Ubiquinol-8  (cytosol)
   Genes: unknown gene and (HMPREF1097_RS05260 or HMPREF1097_RS10905 or HMPREF1097_RS10940)

12. succinyl-CoA:enzyme N6-(dihydrolipoyl)lysine S-succinyltransferase, irreversible
   dihydrolipoamide + Succinyl-CoA -> S-Succinyldihydrolipoamide + CoA  (cytosol)
   Genes: 997897.5.1602_13.peg

13. fumarate reductase, EC 1.3.99.1
   2-Demethylmenaquinol 8 + Fumarate -> 2-Demethylmenaquinone 8 + Succinate  (cytosol)
   Genes: (HMPREF1097_RS05260 or HMPREF1097_RS10905 or HMPREF1097_RS10940) or (unknown gene and (HMPREF1097_RS10940 or HMPREF1097_RS10905 or HMPREF1097_RS05260))

14. succinate dehydrogenase, EC 1.3.5.2
   FAD + Succinate <-> FADH2 + Fumarate  (cytosol)
   Genes: unknown gene and (HMPREF1097_RS10940 or HMPREF1097_RS10905 or HMPREF1097_RS05260) and unknown gene

15. fumarate reductase, EC 1.3.99.1
   Fumarate + Ubiquinol-8 -> Ubiquinone-8 + Succinate  (cytosol)

16. Fumarase, EC 4.2.1.2
   Fumarate + H2O <-> L-malate  (cytosol)
   Genes: 997897.5.2084_36.peg or 997897.5.216_34.peg or 997897.5.3261_36.peg or 997897.5.3975.peg or 997897.5.3976.peg